AGORA2 Escherichia coli TW10722: Lysine metabolism
Organism: Escherichia coli TW10722
15 reactions and 11 genes.

1. 4-hydroxy-tetrahydrodipicolinate synthase (4HTHDS)
   L-Aspartate 4-semialdehyde + Pyruvate <=> 4-hydroxy-tetrahydrodipicolinate + H2O + H+  (cytosol)
   Genes: 913090.3.3852.peg

2. 4-hydroxy-tetrahydrodipicolinate reductase (4HTHDR)
   4-hydroxy-tetrahydrodipicolinate + H+ + NADH <=> H2O + NAD+ + 2,3,4,5-Tetrahydrodipicolinate  (cytosol)
   Genes: 913090.3.1989.peg

3. tetrahydrodipicolinate succinylase (THDPS), EC 2.3.1.117
   H2O + Succinyl-CoA + 2,3,4,5-Tetrahydrodipicolinate => CoA + N-Succinyl-2-L-amino-6-oxoheptanedioate  (cytosol)
   Genes: 913090.3.1299.peg

4. succinyldiaminopimelate transaminase (SDPTA), EC 2.6.1.17
   2-Oxoglutarate + N-Succinyl-LL-2,6-diaminoheptanedioate <=> L-glutamate + N-Succinyl-2-L-amino-6-oxoheptanedioate  (cytosol)
   Genes: 913090.3.1477_8.peg

5. 5-aminopentanoate:2-oxoglutarate aminotransferase (APTNAT), EC 2.6.1.48
   5-Aminopentanoate + 2-Oxoglutarate <=> L-glutamate + 5-Oxopentanoate  (cytosol)

6. glutarate-semialdehyde:NAD+ oxidoreductase (OXPTNDH), EC 1.2.1.20
   H2O + NAD+ + 5-Oxopentanoate <=> Glutarate + 2 H+ + NADH  (cytosol)

7. glutaryl-CoA synthetase (GLCOAS), EC 6.2.1.6
   ATP + CoA + Glutarate => ADP + glutaryl-CoA(5-) + phosphate  (cytosol)

8. N-acetyl-L,L-diaminopimelate deacetylase (DAPDA), EC 3.5.1.47
   H2O + N6-Acetyl-LL-2,6-diaminoheptanedioate <=> LL-2,6-Diaminoheptanedioate + Acetate  (cytosol)
   Genes: 913090.3.3004_17.peg

9. diaminopimelate epimerase (DAPE), EC 5.1.1.7
   LL-2,6-Diaminoheptanedioate <=> meso-2,6-Diaminoheptanedioate  (cytosol)
   Genes: TW10722_RS0114925

10. diaminopimelate decarboxylase (DAPDC), EC 4.1.1.20
   meso-2,6-Diaminoheptanedioate + H+ => CO2 + L-lysine  (cytosol)
   Genes: 913090.3.329_21.peg

11. Lysine 2,3-aminomutase (EC 5.4.3.2) (LYSAM)
   L-lysine <=> (3S)-3,6-Diaminohexanoate  (cytosol)
   Genes: TW10722_RS0104800

12. lysine decarboxylase (LYSDC), EC 4.1.1.18
   H+ + L-lysine => 1,5-Diaminopentane + CO2  (cytosol)
   Genes: TW10722_RS0120660 or TW10722_RS0106610

13. Cadaverine aminotranferase (DAPAT)
   1,5-Diaminopentane + 2-Oxoglutarate => L-glutamate + H2O + H+ + Piperideine  (cytosol)

14. Piperideine dehydrogenase (PPRDNDH), EC 1.5.1
   2 H2O + NAD+ + Piperideine => 5-Aminopentanoate + H+ + NADH  (cytosol)

15. succinyl-diaminopimelate desuccinylase (SDPDS), EC 3.5.1.18
   H2O + N-Succinyl-LL-2,6-diaminoheptanedioate => LL-2,6-Diaminoheptanedioate + Succinate  (cytosol)
   Genes: 913090.3.3843.peg

Genes: 913090.3.1989.peg, 913090.3.3852.peg, 913090.3.3004_17.peg, 913090.3.329_21.peg, TW10722_RS0114925, TW10722_RS0104800, TW10722_RS0120660, TW10722_RS0106610, 913090.3.3843.peg, 913090.3.1477_8.peg, 913090.3.1299.peg